EMBL GEMs Rickettsiella grylli: Anaplerotic Reactions
Organism: Rickettsiella grylli
4 reactions and 4 genes.
The model file names no subsystems; reactions are grouped by the subsystem or pathway that their identifiers have in BiGG, VMH, KEGG or MetaCyc, so a group may be only a fragment of its pathway.

- L-Malate + NAD+ -> CO2 + NADH + Pyruvate in the cytosol. Malic enzyme (NAD) (EC 1.1.1.39), encoded by WP_006035285.1.
- H2O + Diphosphate -> H+ + 2 Phosphate in the cytosol. Inorganic diphosphatase (EC 3.6.1.1), encoded by WP_006035016.1 or WP_006035145.1.
- H2O + Inorganic triphosphate -> H+ + Phosphate + Diphosphate in the cytosol. Inorganic triphosphatase (EC 3.6.1.25), encoded by WP_006035016.1.
- ATP + Oxaloacetate -> ADP + CO2 + Phosphoenolpyruvate in the cytosol. Phosphoenolpyruvate carboxykinase (EC 4.1.1.49), encoded by WP_006035893.1.

Genes: WP_006035285.1, WP_006035016.1, WP_006035145.1, WP_006035893.1